One subsystem of KBase model GCF_000967305.2, a genome-scale metabolic model of Alcaligenes faecalis: 49 reactions and 40 genes.
The model file names no subsystems; reactions are grouped by the subsystem or pathway that their identifiers have in BiGG, VMH, KEGG or MetaCyc, so a group may be only a fragment of its pathway.

reaction | equation | compartment | EC | gene rule | PMID
hypoxanthine:NAD+ oxidoreductase | H2O + NAD + HYXN <=> NADH + H+ + XAN | cytosol | 1.17.1.4 | xdhB [UZ73_RS01825] or xdhA [UZ73_RS01820] or xdhA [UZ73_RS01820] | -
xanthine:NAD+ oxidoreductase | H2O + NAD + XAN => NADH + H+ + Urate | cytosol | 1.1.1.204, 1.17.1.4 | xdhA [UZ73_RS01820] and xdhB [UZ73_RS01825] | -
XMP:pyrophosphate phosphoribosyltransferase | PRPP + XAN => PPi + H+ + XMP | cytosol | 2.4.2.22, 2.4.2.8 | UZ73_RS01870 | -
Xanthosine-5'-phosphate:L-glutamine amido-ligase (AMP-forming) | H2O + ATP + L-Glutamine + XMP => PPi + AMP + L-Glutamate + 3 H+ + GMP | cytosol | 6.3.5.2 | UZ73_RS00975 and guaA [UZ73_RS17110] | -
Guanosine 5'-monophosphate phosphohydrolase | H2O + GMP => Phosphate + Guanosine | cytosol | 3.1.3.5 | UZ73_RS10435 | -
ATP:GMP phosphotransferase | ATP + H+ + GMP <=> ADP + GDP | cytosol | 2.7.4.8 | gmk [UZ73_RS00710] | -
Xanthosine 5'-phosphate phosphohydrolase | H2O + XMP => Phosphate + Xanthosine | cytosol | 3.1.3.5 | UZ73_RS10435 | -
IMP:NAD+ oxidoreductase | H2O + NAD + IMP <=> NADH + H+ + XMP | cytosol | 1.1.1.205 | UZ73_RS01090 and guaB [UZ73_RS17090] | -
guanosine-3',5'-bis(diphosphate) 3'-diphosphohydrolase | H2O + Guanosine 3',5'-bis(diphosphate) => PPi + GDP | cytosol | 3.1.7.2 | UZ73_RS00720 | -
(S)-ureidoglycolate amidohydrolase (decarboxylating) | H2O + 2 H+ + Ureidoglycolate => CO2 + 2 NH3 + Glyoxalate | cytosol | 3.5.1.116, 3.5.3.19 | UZ73_RS07490 and UZ73_RS07795 | -
ATP:AMP phosphotransferase | ATP + AMP + H+ <=> 2 ADP | cytosol | 2.7.4.3 | adk [UZ73_RS16580] | -
AMP phosphoribohydrolase | H2O + AMP <=> ribose-5-phosphate + Adenine | cytosol | 3.2.2.4 | UZ73_RS10065 | -
AMP:diphosphate phospho-D-ribosyltransferase | PRPP + Adenine => PPi + AMP + H+ | cytosol | 2.4.2.7, 2.4.2.8 | UZ73_RS13195 | -
1-(5-Phospho-D-ribosyl)-5-amino-4-imidazolecarboxylate carboxy-lyase | H+ + 5'-Phosphoribosyl-4-carboxy-5-aminoimidazole => CO2 + AIR | cytosol | 4.1.1.21 | (purE [UZ73_RS06920] and UZ73_RS06915) or UZ73_RS06915 or purE [UZ73_RS06920] | -
2-(Formamido)-N1-(5-phosphoribosyl)acetamidine cyclo-ligase (ADP-forming) | ATP + 5'-Phosphoribosylformylglycinamidine <=> ADP + Phosphate + H+ + AIR | cytosol | 6.3.3.1 | purM [UZ73_RS06450] | -
2'-Deoxyguanosine 5'-monophosphate phosphohydrolase | H2O + dGMP => Phosphate + Deoxyguanosine | cytosol | 3.1.3.5 | UZ73_RS10435 | -
dGTP triphosphohydrolase | H2O + dGTP <=> Deoxyguanosine + Triphosphate | cytosol | 3.1.5.1 | UZ73_RS11335 | -
2'-Deoxyguanosine 5'-triphosphate:oxydized-thioredoxin 2'-oxidoreductase | GTP + trdrd => H2O + dGTP + trdox | cytosol | 1.17.4.2 | UZ73_RS09290 | -
ATP:dGDP phosphotransferase | ATP + dGDP <=> ADP + dGTP | cytosol | 2.7.4.6 | ndk [UZ73_RS01945] | -
rxn04457 | 5-Hydroxy-2-oxo-4-ureido-2,5-dihydro-1H-imidazole-5-carboxylate => CO2 + (R)-Allantoin | cytosol | - | - | -
5-phosphoribosylamine:diphosphate phospho-alpha-D-ribosyltransferase (glutamate-amidating) | H2O + L-Glutamine + PRPP => PPi + L-Glutamate + H+ + 5-Phosphoribosylamine | cytosol | 2.4.2.14 | purF [UZ73_RS00475] | -
5-Phospho-D-ribosylamine:glycine ligase (ADP-forming) | ATP + Glycine + 5-Phosphoribosylamine => ADP + Phosphate + H+ + GAR | cytosol | 6.3.4.13 | purD [UZ73_RS02930] | -
10-Formyltetrahydrofolate:5'-phosphoribosylglycinamide formyltransferase | 10-Formyltetrahydrofolate + GAR <=> H+ + Tetrahydrofolate + N-Formyl-GAR | cytosol | 2.1.2.2 | purN [UZ73_RS16745] | -
10-Formyltetrahydrofolate:5'-phosphoribosyl-5-amino-4-imidazolecarboxamide formyltransferase | 10-Formyltetrahydrofolate + AICAR <=> Tetrahydrofolate + FAICAR | cytosol | 2.1.2.3 | purH [UZ73_RS04790] | -
IMP 1,2-hydrolase (decyclizing) | H2O + IMP <=> FAICAR | cytosol | 2.1.2.3, 3.5.4.10 | purH [UZ73_RS04790] | -
5'-Phosphoribosylformylglycinamide:L-glutamine amido-ligase (ADP-forming) | H2O + ATP + L-Glutamine + N-Formyl-GAR => ADP + Phosphate + L-Glutamate + H+ + 5'-Phosphoribosylformylglycinamidine | cytosol | 6.3.5.3 | purL [UZ73_RS17085] | -
ATP:GDP phosphotransferase | ATP + GDP <=> ADP + GTP | cytosol | 2.7.4.6 | ndk [UZ73_RS01945] | -
Adenosine 5'-monophosphate phosphohydrolase | H2O + AMP => Phosphate + Adenosine | cytosol | 3.1.3.5 | UZ73_RS10435 | -
Adenosine aminohydrolase | H2O + H+ + Adenosine => NH3 + Inosine | cytosol | 3.5.4.4 | UZ73_RS05620 | -
IMP:L-aspartate ligase (GDP-forming) | GTP + L-Aspartate + IMP => Phosphate + GDP + 2 H+ + Adenylosuccinate | cytosol | 6.3.4.4 | UZ73_RS01875 | -
N6-(1,2-dicarboxyethyl)AMP AMP-lyase (fumarate-forming) | Adenylosuccinate <=> AMP + Fumarate | cytosol | 4.3.2.2 | purB [UZ73_RS02715] | -
1-(5'-Phosphoribosyl)-5-amino-4-(N-succinocarboxamide)-imidazole AMP-lyase | SAICAR <=> H+ + Fumarate + AICAR | cytosol | 4.3.2.2 | purB [UZ73_RS02715] | -
Inosine 5'-monophosphate phosphohydrolase | H2O + IMP => Phosphate + Inosine | cytosol | 3.1.3.5, 3.1.3.99 | UZ73_RS10435 | -
P1,P4-bis(5'-adenosyl)-tetraphosphate nucleotidebisphosphohydrolase | H2O + AppppA => 2 ADP | cytosol | 3.6.1.41 | UZ73_RS13710 | -
ATP:(d)GMP phosphotransferase | ATP + H+ + dGMP <=> ADP + dGDP | cytosol | 2.7.4.12, 2.7.4.8 | gmk [UZ73_RS00710] | -
GMP:diphosphate 5-phospho-alpha-D-ribosyltransferase | PRPP + Guanine => PPi + H+ + GMP | cytosol | 2.4.2.22, 2.4.2.7, 2.4.2.8 | UZ73_RS01870 | -
1-(5-Phosphoribosyl)-5-amino-4-carboxyimidazole:L-aspartate ligase (ADP-forming) | ATP + L-Aspartate + 5'-Phosphoribosyl-4-carboxy-5-aminoimidazole => ADP + Phosphate + H+ + SAICAR | cytosol | 6.3.2.6 | UZ73_RS06925 | -
ATP:IDP phosphotransferase | ATP + IDP <=> ADP + ITP | cytosol | 2.7.4.6 | ndk [UZ73_RS01945] | -
2'-Deoxyadenosine 5'-diphosphate:oxidized-thioredoxin 2'-oxidoreductase | ADP + trdrd => H2O + dADP + trdox | cytosol | 1.17.4.1 | nrdB [UZ73_RS06755] or nrdA [UZ73_RS06760] | -
ATP:dAMP phosphotransferase | ATP + H+ + dAMP <=> ADP + dADP | cytosol | 2.7.4.11, 2.7.4.3 | adk [UZ73_RS16580] | -
ATP:dADP phosphotransferase | ATP + dADP <=> ADP + dATP | cytosol | 2.7.4.6 | ndk [UZ73_RS01945] | -
ATP:sulfate adenylyltransferase | ATP + Sulfate <=> PPi + APS | cytosol | 2.7.7.4 | UZ73_RS02605 or UZ73_RS14970 or UZ73_RS14965 | -
ATP:GTP 3'-diphosphotransferase | ATP + GTP <=> AMP + 2 H+ + Guanosine 5'-triphosphate,3'-diphosphate | cytosol | 2.7.6.5 | UZ73_RS03410 or UZ73_RS00720 | -
ATP diphosphate-lyase (cyclizing; 3',5'-cyclic-AMP-forming) | ATP => PPi + H+ + cAMP | cytosol | 4.6.1.1 | UZ73_RS14835 or UZ73_RS14835 | -
2'-Deoxyadenosine 5'-monophosphate phosphohydrolase | H2O + dAMP => Phosphate + Deoxyadenosine | cytosol | 3.1.3.5 | UZ73_RS10435 | -
Deoxyadenosine aminohydrolase | H2O + H+ + Deoxyadenosine => NH3 + Deoxyinosine | cytosol | 3.5.4.4 | UZ73_RS05620 | -
2'-Deoxyguanosine 5'-diphosphate:oxidized-thioredoxin 2'-oxidoreductase | GDP + trdrd => H2O + dGDP + trdox | cytosol | 1.17.4.1 | nrdB [UZ73_RS06755] or nrdA [UZ73_RS06760] | -
Guanine aminohydrolase | H2O + H+ + Guanine => NH3 + XAN | cytosol | 3.5.4.3 | UZ73_RS18495 and guaD [UZ73_RS01835] | -
2'-Deoxyadenosine 5'-triphosphate:oxydized-thioredoxin 2'-oxidoreductase | ATP + trdrd => H2O + dATP + trdox | cytosol | 1.17.4.2 | UZ73_RS09290 | -

Genes: purB, xdhB, xdhA, UZ73_RS00720, UZ73_RS07490, UZ73_RS07795, adk, UZ73_RS10435, UZ73_RS10065, purE, UZ73_RS06915, UZ73_RS00975, guaA, UZ73_RS09290, UZ73_RS13195, purF, ndk, UZ73_RS01875, UZ73_RS11335, UZ73_RS13710, gmk, UZ73_RS01870, UZ73_RS06925, purH, purD, nrdB, nrdA, UZ73_RS02605, UZ73_RS14970, UZ73_RS14965, UZ73_RS03410, UZ73_RS14835, purM, UZ73_RS01090, guaB, purL, UZ73_RS18495, guaD, purN, UZ73_RS05620

Subsystem: Purine metabolism